One subsystem of output_orthofinder_from_IAI1 (PaulineGHG/aucomana), a genome-scale metabolic model of an organism or community that the file does not name: 7 reactions and 10 genes.

- D-sedoheptulose 7-phosphate + D-glyceraldehyde 3-phosphate ⇌ D-ribose 5-phosphate + D-xylulose 5-phosphate in the cytosol. transketolase 2, thiamin-binding, encoded by (EC042_2664) or (EC042_3144).
- D-ribose 5-phosphate ⇌ D-ribulose 5-phosphate in the cytosol. ribose 5-phosphate isomerase, constitutive, encoded by EC042_3124.
- D-ribulose 5-phosphate ⇌ D-xylulose 5-phosphate in the cytosol. D-ribulose-5-phosphate 3-epimerase, encoded by EC042_3647.
- D-erythrose 4-phosphate + D-xylulose 5-phosphate ⇌ β-D-fructofuranose 6-phosphate + D-glyceraldehyde 3-phosphate in the cytosol. transketolase 2, thiamin-binding, encoded by (EC042_2664) or (EC042_3144).
- ATP + β-D-fructofuranose 6-phosphate → H+ + ADP + β-D-fructose 1,6-bisphosphate in the cytosol. 6-phosphofructokinase II, encoded by (EC042_1888) or (EC042_4290).
- β-D-fructose 1,6-bisphosphate ⇌ glycerone phosphate + D-glyceraldehyde 3-phosphate in the cytosol. fructose-bisphosphate aldolase, class II, encoded by (EC042_3134) or (EC042_2329).
- D-sedoheptulose 7-phosphate + D-glyceraldehyde 3-phosphate ⇌ β-D-fructofuranose 6-phosphate + D-erythrose 4-phosphate in the cytosol. transaldolase A, encoded by (EC042_2663) or (EC042_0009).

Genes: EC042_2664, EC042_3144, EC042_1888, EC042_4290, EC042_3134, EC042_2329, EC042_3124, EC042_3647, EC042_2663, EC042_0009

Subsystem: formaldehyde assimilation II (assimilatory RuMP Cycle)